# Cardiolipin Biosynthesis CL(a-13:0/a-21:0/a-15:0/a-15:0) (SMP0044649, PW045553)

Organism: Homo sapiens
Category: Disease

## Description
Cardiolipin (CL) is an important component of the inner mitochondrial membrane where it constitutes about 20% of the total lipid composition. It is essential for the optimal function of numerous enzymes that are involved in mitochondrial energy metabolism. (Wikipedia) Cardiolipin biosynthesis occurs mainly in the mitochondria, but there also exists an alternative synthesis route for CDP-diacylglycerol that takes place in the endoplasmic reticulum. This second route may supplement this pathway. All membrane-localized enzymes are coloured dark green in the image. First, dihydroxyacetone phosphate (or glycerone phosphate) from glycolysis is used by the cytosolic enzyme glycerol-3-phosphate dehydrogenase [NAD(+)] to synthesize sn-glycerol 3-phosphate. Second, the mitochondrial outer membrane enzyme glycerol-3-phosphate acyltransferase esterifies an acyl-group to the sn-1 position of sn-glycerol 3-phosphate to form 1-acyl-sn-glycerol 3-phosphate (lysophosphatidic acid or LPA). Third, the enzyme 1-acyl-sn-glycerol-3-phosphate acyltransferase converts LPA into phosphatidic acid (PA or 1,2-diacyl-sn-glycerol 3-phosphate) by esterifying an acyl-group to the sn-2 position of the glycerol backbone. PA is then transferred to the inner mitochondrial membrane to continue cardiolipin synthesis. Fourth, magnesium-dependent phosphatidate cytidylyltransferase catalyzes the conversion of PA into CDP-diacylglycerol. Fifth, CDP-diacylglycerol--glycerol-3-phosphate 3-phosphatidyltransferase synthesizes phosphatidylglycerophosphate (PGP). Sixth, phosphatidylglycerophosphatase and protein-tyrosine phosphatase dephosphorylates PGP to form phosphatidylglycerol (PG). Last, cardiolipin synthase catalyzes the synthesis of cardiolipin by transferring a phosphatidyl group from a second CDP-diacylglycerol to PG. It requires a divalent metal cation cofactor. Newly synthesized cardiolipins undergo remodeling, a process carried out by the enzyme tafazzin. A mutated tafazzin gene disrupts this post-synthetic remodeling and causes Barth syndrome (BTHS), an X-linked human disease (PMID: 16973164). BTHS patients seem to lack acyl specificity and consequently, many potential cardiolipin species can exist (PMID: 16226238).

## Steps
1. NADH + Dihydroxyacetone phosphate + Hydrogen Ion => NAD + Glycerol 3-phosphate; catalysed by Glycerol-3-phosphate dehydrogenase [NAD(+)], cytoplasmic (GPD1)
2. Anteisotridecanoyl-CoA + Glycerol 3-phosphate => Coenzyme A + LPA(a-13:0/0:0); catalysed by Glycerol-3-phosphate acyltransferase 1, mitochondrial (GPAM)
3. Anteisoheneicosanoyl-CoA + LPA(a-13:0/0:0) => Coenzyme A + PA(a-13:0/a-21:0); catalysed by 1-acyl-sn-glycerol-3-phosphate acyltransferase epsilon (AGPAT5)
4. Cytidine triphosphate + PA(a-13:0/a-21:0) => CDP-DG(a-13:0/a-21:0) + Pyrophosphate; catalysed by Phosphatidate cytidylyltransferase 2 (CDS2); EC 2.7.7.41
5. CDP-DG(a-13:0/a-21:0) + Glycerol 3-phosphate => Cytidine monophosphate + PGP(a-13:0/a-21:0); catalysed by CDP-diacylglycerol--glycerol-3-phosphate 3-phosphatidyltransferase, mitochondrial (PGS1); EC 2.7.8.5
6. PGP(a-13:0/a-21:0) + Water => PG(a-13:0/a-21:0) + Phosphate; catalysed by Phosphatidylglycerophosphatase and protein-tyrosine phosphatase 1 (PTPMT1)
7. PG(a-13:0/a-21:0) + CDP-DG(a-15:0/a-15:0) => Cytidine monophosphate + CL(a-13:0/a-21:0/a-15:0/a-15:0); catalysed by Cardiolipin synthase (CRLS1)

## Linked pathways
Glycolysis via Dihydroxyacetone phosphate

## Proteins
Phosphatidate cytidylyltransferase 2 (CDS2, O95674); Cardiolipin synthase (CRLS1, Q9UJA2); CDP-diacylglycerol--glycerol-3-phosphate 3-phosphatidyltransferase, mitochondrial (PGS1, Q32NB8); Glycerol-3-phosphate acyltransferase 1, mitochondrial (GPAM, Q9HCL2); Glycerol-3-phosphate dehydrogenase [NAD(+)], cytoplasmic (GPD1, P21695); Phosphatidylglycerophosphatase and protein-tyrosine phosphatase 1 (PTPMT1, Q8WUK0); 1-acyl-sn-glycerol-3-phosphate acyltransferase epsilon (AGPAT5, Q9NUQ2)

## Metabolites
Anteisoheneicosanoyl-CoA; Anteisotridecanoyl-CoA; CDP-DG(a-13:0/a-21:0); CDP-DG(a-15:0/a-15:0); CL(a-13:0/a-21:0/a-15:0/a-15:0); Coenzyme A; Cytidine monophosphate; Cytidine triphosphate; Dihydroxyacetone phosphate; Glycerol 3-phosphate; Hydrogen Ion; LPA(a-13:0/0:0); NAD; NADH; PA(a-13:0/a-21:0); PG(a-13:0/a-21:0); PGP(a-13:0/a-21:0); Phosphate; Pyrophosphate; Water

## References
PMID 16678169, PMID 21173190, PMID 22409430, PMID 18238778, PMID 16460752, PMID 24549054, PMID 7772607, PMID 14702039, PMID 17974005